A KEGG organism pathway
Organism: Psychrobacter sp. P11G5 (Prokaryotes > Bacteria > other Gammaproteobacteria > Psychrobacter) (part 7 of 7)
Derived from the reference map by orthology, which does not show that the pathway is active here.

## Further reactions
5-Oxoproline <=> L-Glutamate. ATP + 5-Oxoproline + 2 H2O <=> ADP + Orthophosphate + L-Glutamate (R00251, EC 3.5.2.9). Catalysed by 5-oxoprolinase (ATP-hydrolysing) subunit A: AK825_05585, AK825_07355; 5-oxoprolinase (ATP-hydrolysing) subunit B: AK825_05575; 5-oxoprolinase (ATP-hydrolysing) subunit C: AK825_05580.
Propanoate <=> Propanoyl-CoA. ATP + Propanoate + CoA <=> AMP + Diphosphate + Propanoyl-CoA (R00925, EC 6.2.1.1, 6.2.1.17). Catalysed by acetyl-CoA synthetase: AK825_01190, AK825_04475; propionyl-CoA synthetase: prpE (AK825_05815).
Propanoate <=> Propanoyl phosphate. ATP + Propanoate <=> ADP + Propanoyl phosphate (R01353, EC 2.7.2.1). Catalysed by acetate kinase: AK825_01295.
myo-Inositol 4-phosphate <=> myo-Inositol. myo-Inositol 4-phosphate + H2O <=> myo-Inositol + Orthophosphate (R01186, EC 3.1.3.25). Catalysed by myo-inositol-1(or 4)-monophosphatase: AK825_01455.
Agmatine <=> N-Carbamoylputrescine. Agmatine + H2O <=> N-Carbamoylputrescine + Ammonia (R01416, EC 3.5.3.12). Catalysed by agmatine deiminase: AK825_04380.
N-Carbamoylputrescine <=> Putrescine. N-Carbamoylputrescine + H2O <=> Putrescine + CO2 + Ammonia (R01152, EC 3.5.1.53). Catalysed by N-carbamoylputrescine amidase: AK825_04385.
4-Aminobutyraldehyde <=> 4-Aminobutanoate. 4-Aminobutyraldehyde + NADP+ + H2O <=> 4-Aminobutanoate + NADPH + H+ (R01986, EC 1.2.1.3). Catalysed by aldehyde dehydrogenase (NAD+): AK825_05750, AK825_07095.
4-Aminobutyraldehyde <=> 4-Aminobutanoate. 4-Aminobutyraldehyde + NAD+ + H2O <=> 4-Aminobutanoate + NADH + H+ (R02549, EC 1.2.1.3). Catalysed by aldehyde dehydrogenase (NAD+): AK825_05750, AK825_07095.
N-Methylputrescine <=> 1-Methylpyrrolinium. N-Methylputrescine + Oxygen + H+ <=> 1-Methylpyrrolinium + Hydrogen peroxide + Ammonia (R04027, EC 1.4.3.21). Catalysed by primary-amine oxidase: tynA.
Carboxyspermidine <=> Spermidine. Carboxyspermidine <=> Spermidine + CO2 (R09081, EC 4.1.1.96). Catalysed by carboxynorspermidine decarboxylase: AK825_05905.
L-Noradrenaline <=> 3,4-Dihydroxymandelaldehyde. L-Noradrenaline + H2O + Oxygen <=> 3,4-Dihydroxymandelaldehyde + Ammonia + Hydrogen peroxide (R02532, EC 1.4.3.4). Catalysed by monoamine oxidase: AK825_07720, AK825_07735.
3,4-Dihydroxymandelaldehyde <=> L-Adrenaline. L-Adrenaline + H2O + Oxygen <=> 3,4-Dihydroxymandelaldehyde + Methylamine + Hydrogen peroxide (R02919, EC 1.4.3.4). Catalysed by monoamine oxidase: AK825_07720, AK825_07735.
L-Metanephrine <=> 3-Methoxy-4-hydroxyphenylglycolaldehyde. L-Metanephrine + H2O + Oxygen <=> 3-Methoxy-4-hydroxyphenylglycolaldehyde + Hydrogen peroxide + Methylamine (R04894, EC 1.4.3.4). Catalysed by monoamine oxidase: AK825_07720, AK825_07735.
3,4-Dihydroxymandelaldehyde <=> 3,4-Dihydroxyphenylethyleneglycol. 3,4-Dihydroxyphenylethyleneglycol + NAD+ <=> 3,4-Dihydroxymandelaldehyde + NADH + H+ (R04880, EC 1.1.1.1). Catalysed by S-(hydroxymethyl)glutathione dehydrogenase / alcohol dehydrogenase: AK825_10450; alcohol dehydrogenase, propanol-preferring: AK825_09780.
L-Normetanephrine <=> 3-Methoxy-4-hydroxyphenylglycolaldehyde. L-Normetanephrine + H2O + Oxygen <=> 3-Methoxy-4-hydroxyphenylglycolaldehyde + Ammonia + Hydrogen peroxide (R04893, EC 1.4.3.4). Catalysed by monoamine oxidase: AK825_07720, AK825_07735.
Creatinine <=> N-Methylhydantoin. Creatinine + H2O <=> N-Methylhydantoin + Ammonia (R02922, EC 3.5.4.21). Catalysed by cytosine/creatinine deaminase: AK825_12055.
N-Methylhydantoin <=> N-Carbamoylsarcosine. ATP + N-Methylhydantoin + 2 H2O <=> ADP + Orthophosphate + N-Carbamoylsarcosine (R03187, EC 3.5.2.14). Catalysed by N-methylhydantoinase A: AK825_04020; N-methylhydantoinase B: AK825_04025.
L-Glutamate 5-semialdehyde <=> L-Glutamate. L-Glutamate 5-semialdehyde + NAD+ + H2O <=> L-Glutamate + NADH + H+ (R00245, EC 1.2.1.88). Catalysed by RHH-type transcriptional regulator, proline utilization regulon repressor / proline dehydrogenase / delta 1-pyrroline-5-carboxylate dehydrogenase: AK825_07685.
sn-Glycerol 3-phosphate <=> Glycerol. ATP + Glycerol <=> ADP + sn-Glycerol 3-phosphate (R00847, EC 2.7.1.30). Catalysed by glycerol kinase: glpK (AK825_08265).
1-Organyl-2-lyso-sn-glycero-3-phosphocholine <=> 1-Radyl-2-acyl-sn-glycero-3-phosphocholine. 1-Radyl-2-acyl-sn-glycero-3-phosphocholine + H2O <=> 1-Organyl-2-lyso-sn-glycero-3-phosphocholine + Carboxylate (R07387, EC 3.1.1.4). Catalysed by phospholipase A1/A2: AK825_01540.
1,2-Diacyl-sn-glycerol <=> Phosphatidate. ATP + 1,2-Diacyl-sn-glycerol <=> ADP + Phosphatidate (R02240, EC 2.7.1.107). Catalysed by diacylglycerol kinase (ATP): AK825_06935.
Ethanolamine <=> Acetaldehyde. Ethanolamine <=> Acetaldehyde + Ammonia (R00749, EC 4.3.1.7). Catalysed by ethanolamine ammonia-lyase large subunit: AK825_09790; ethanolamine ammonia-lyase small subunit: AK825_09795.
CDP-diacylglycerol <=> Phosphatidylglycerophosphate. CDP-diacylglycerol + sn-Glycerol 3-phosphate <=> CMP + Phosphatidylglycerophosphate (R01801, EC 2.7.8.5). Catalysed by CDP-diacylglycerol---glycerol-3-phosphate 3-phosphatidyltransferase: AK825_01225.
Phosphatidylglycerophosphate <=> Phosphatidylglycerol. Phosphatidylglycerophosphate + H2O <=> Phosphatidylglycerol + Orthophosphate (R02029, EC 3.1.3.27). Catalysed by phosphatidylglycerophosphatase A: AK825_13500.
Cardiolipin <=> Phosphatidylglycerol. 2 Phosphatidylglycerol <=> Cardiolipin + Glycerol (R07390, EC 2.7.8.-). Catalysed by cardiolipin synthase A/B: AK825_08895, AK825_13370.
Cardiolipin <=> Phosphatidylglycerol. Phosphatidylglycerol + Phosphatidylethanolamine <=> Cardiolipin + Ethanolamine (R11062, EC 2.7.8.-). Catalysed by cardiolipin synthase C: AK825_09315.
D-Glucose 6-phosphate <=> D-Fructose 6-phosphate (R00771, EC 5.3.1.9). Catalysed by glucose-6-phosphate isomerase: AK825_00675.
Glutathione <=> Cys-Gly. Glutathione + H2O <=> Cys-Gly + L-Glutamate (R00494, EC 3.4.19.13). Catalysed by gamma-glutamyltranspeptidase / glutathione hydrolase: ggt (AK825_06790).
Cys-Gly <=> Glycine + L-Cysteine. Cys-Gly + H2O <=> L-Cysteine + Glycine (R00899, EC 3.4.11.1, 3.4.11.2). Catalysed by leucyl aminopeptidase: AK825_00255; aminopeptidase N: AK825_05870.
Glutathione <=> (5-L-Glutamyl)-L-amino acid. Glutathione + L-Amino acid <=> Cys-Gly + (5-L-Glutamyl)-L-amino acid (R01262, EC 2.3.2.2). Catalysed by gamma-glutamyltranspeptidase / glutathione hydrolase: ggt.
Glutathione <=> R-S-Glutathione. RX + Glutathione <=> Halide + R-S-Glutathione (R03522, EC 2.5.1.18). Catalysed by glutathione S-transferase: AK825_02350, AK825_03825, AK825_05235, AK825_05725, AK825_08830, AK825_10815, AK825_11880, AK825_12565.
R-S-Glutathione <=> R-S-Cysteinylglycine. R-S-Glutathione + H2O <=> R-S-Cysteinylglycine + L-Glutamate (R03916, EC 2.3.2.2). Catalysed by gamma-glutamyltranspeptidase / glutathione hydrolase: ggt.
R-S-Cysteinylglycine <=> S-Substituted L-cysteine. R-S-Cysteinylglycine + H2O <=> S-Substituted L-cysteine + Glycine (R04951, EC 3.4.11.1, 3.4.11.2). Catalysed by leucyl aminopeptidase: AK825_00255; aminopeptidase N: AK825_05870.
Glutathione disulfide <=> Glutathione. 2 Glutathione + NADP+ <=> Glutathione disulfide + NADPH + H+ (R00115, EC 1.8.1.7). Catalysed by glutathione reductase (NADPH): AK825_11275.
Glutathione disulfide <=> Glutathione. Hydrogen peroxide + 2 Glutathione <=> Glutathione disulfide + 2 H2O (R00274, EC 1.11.1.9). Catalysed by glutathione peroxidase: AK825_03960.
Nitroalkane <=> Nitrite. Ethylnitronate + Oxygen + Reduced FMN <=> Acetaldehyde + Nitrite + FMN + H2O (R00025, EC 1.13.12.16). Catalysed by nitronate monooxygenase: AK825_00125.
L-Asparagine <=> L-Aspartate. L-Asparagine + H2O <=> L-Aspartate + Ammonia (R00485, EC 3.5.1.1). Catalysed by L-asparaginase: AK825_09060.
ITP <=> IMP. ITP + H2O <=> IMP + Diphosphate (R00720, EC 3.6.1.66). Catalysed by XTP/dITP diphosphohydrolase: AK825_12680; nucleoside triphosphate diphosphatase: AK825_00690.
ITP <=> IDP. ATP + IDP <=> ADP + ITP (R00722, EC 2.7.4.6). Catalysed by nucleoside-diphosphate kinase: AK825_04750.
Ethanol <=> Acetaldehyde. Ethanol + NAD+ <=> Acetaldehyde + NADH + H+ (R00754, EC 1.1.1.1). Catalysed by S-(hydroxymethyl)glutathione dehydrogenase / alcohol dehydrogenase: AK825_10450; alcohol dehydrogenase, propanol-preferring: AK825_09780.
O-Acetyl-L-homoserine <=> L-Homocysteine. O-Acetyl-L-homoserine + Hydrogen sulfide <=> L-Homocysteine + Acetate (R01287, EC 2.5.1.49). Catalysed by O-acetylhomoserine (thiol)-lyase: AK825_12550.
Acyl-[acyl-carrier protein] <=> trans-2,3-Dehydroacyl-[acyl-carrier protein]. Acyl-[acyl-carrier protein] + NADP+ <=> trans-2,3-Dehydroacyl-[acyl-carrier protein] + NADPH + H+ (R01404, EC 1.3.1.10). Catalysed by enoyl-[acyl-carrier protein] reductase I: AK825_06310.
5-Methylcytosine <=> Thymine. 5-Methylcytosine + H2O <=> Thymine + Ammonia (R01411, EC 3.5.4.1). Catalysed by cytosine/creatinine deaminase: AK825_12055.
Cob(I)alamin <=> Cobamide coenzyme. ATP + Cob(I)alamin <=> Triphosphate + Cobamide coenzyme (R01492, EC 2.5.1.17). Catalysed by cob(I)alamin adenosyltransferase: AK825_05695.
Deoxycytidine <=> dCMP. dCMP + H2O <=> Deoxycytidine + Orthophosphate (R01664, EC 3.1.3.5). Catalysed by 5'-nucleotidase: AK825_12825; 5'/3'-nucleotidase: AK825_04810.
Pyridoxal <=> Pyridoxamine. Pyridoxamine + H2O + Oxygen <=> Pyridoxal + Ammonia + Hydrogen peroxide (R01710, EC 1.4.3.5). Catalysed by pyridoxamine 5'-phosphate oxidase: AK825_05720.
Pyridoxal <=> Pyridoxine. Pyridoxine + Oxygen <=> Pyridoxal + Hydrogen peroxide (R01711, EC 1.4.3.5). Catalysed by pyridoxamine 5'-phosphate oxidase: AK825_05720.
(R)-S-Lactoylglutathione <=> (R)-Lactate. (R)-S-Lactoylglutathione + H2O <=> Glutathione + (R)-Lactate (R01736, EC 3.1.2.6). Catalysed by hydroxyacylglutathione hydrolase: AK825_06270.
O-Acetyl-L-homoserine <=> L-Homoserine. Acetyl-CoA + L-Homoserine <=> CoA + O-Acetyl-L-homoserine (R01776, EC 2.3.1.31). Catalysed by homoserine O-acetyltransferase/O-succinyltransferase: AK825_02400.
O-Acetyl-L-homoserine <=> L-Homocysteine. O-Acetyl-L-homoserine + Thiosulfate + Thioredoxin + H+ <=> L-Homocysteine + Sulfite + Thioredoxin disulfide + Acetate (R02026). Catalysed by O-acetylhomoserine (thiol)-lyase: AK825_12550.
Imidazole-4-acetaldehyde <=> Imidazole-4-acetate. Imidazole-4-acetaldehyde + NAD+ + H2O <=> Imidazole-4-acetate + NADH + H+ (R04065, EC 1.2.1.3). Catalysed by aldehyde dehydrogenase (NAD+): AK825_05750, AK825_07095.
N-Methylhistamine <=> Methylimidazole acetaldehyde. N-Methylhistamine + H2O + Oxygen <=> Methylimidazole acetaldehyde + Ammonia + Hydrogen peroxide (R04674, EC 1.4.3.4). Catalysed by monoamine oxidase: AK825_07720, AK825_07735.
Arachidonate <=> Phosphatidylcholine. Phosphatidylcholine + H2O <=> 1-Acyl-sn-glycero-3-phosphocholine + Arachidonate (R01317, EC 3.1.1.4). Catalysed by phospholipase A1/A2: AK825_01540.
Nicotinamide-beta-riboside <=> Nicotinamide D-ribonucleotide. Nicotinamide D-ribonucleotide + H2O <=> Nicotinamide-beta-riboside + Orthophosphate (R02323, EC 3.1.3.5). Catalysed by 5'-nucleotidase: AK825_12825; 5'/3'-nucleotidase: AK825_04810.
Nicotinamide D-ribonucleotide <=> NAD+. NAD+ + H2O <=> AMP + Nicotinamide D-ribonucleotide (R00103, EC 3.6.1.22, 3.6.1.9). Catalysed by NAD+ diphosphatase: AK825_04550; nucleoside triphosphate diphosphatase: AK825_00690.
Nicotinamide D-ribonucleotide <=> NAD+. ATP + Nicotinamide D-ribonucleotide <=> Diphosphate + NAD+ (R00137, EC 2.7.7.1, 2.7.7.18). Catalysed by nicotinate-nucleotide adenylyltransferase: AK825_01285; HTH-type transcriptional regulator, transcriptional repressor of NAD biosynthesis genes: AK825_11735; bifunctional NMN adenylyltransferase/nudix hydrolase: AK825_12570.
Nicotinamide D-ribonucleotide <=> Nicotinamide. Nicotinamide D-ribonucleotide + Diphosphate <=> Nicotinamide + 5-Phospho-alpha-D-ribose 1-diphosphate (R01271, EC 2.4.2.12). Catalysed by nicotinamide phosphoribosyltransferase: AK825_12575.
Nicotinamide-beta-riboside <=> Nicotinamide D-ribonucleotide. ATP + Nicotinamide-beta-riboside <=> ADP + Nicotinamide D-ribonucleotide (R02324, EC 2.7.1.22). Catalysed by HTH-type transcriptional regulator, transcriptional repressor of NAD biosynthesis genes: AK825_11735.
Deoxyuridine <=> dUMP. dUMP + H2O <=> Deoxyuridine + Orthophosphate (R02102, EC 3.1.3.5). Catalysed by 5'-nucleotidase: AK825_12825; 5'/3'-nucleotidase: AK825_04810.
(R)-S-Lactoylglutathione <=> Methylglyoxal. (R)-S-Lactoylglutathione <=> Glutathione + Methylglyoxal (R02530, EC 4.4.1.5). Catalysed by lactoylglutathione lyase: AK825_01425.
beta-D-Fructose 6-phosphate <=> alpha-D-Glucose 6-phosphate. alpha-D-Glucose 6-phosphate <=> beta-D-Fructose 6-phosphate (R02740, EC 5.3.1.9). Catalysed by glucose-6-phosphate isomerase: AK825_00675.
3-Oxoacyl-[acyl-carrier protein] <=> (3R)-3-Hydroxyacyl-[acyl-carrier protein]. (3R)-3-Hydroxyacyl-[acyl-carrier protein] + NADP+ <=> 3-Oxoacyl-[acyl-carrier protein] + NADPH + H+ (R02767, EC 1.1.1.100). Catalysed by 3-oxoacyl-[acyl-carrier protein] reductase: fabG, AK825_12345.
(3R)-3-Hydroxyacyl-[acyl-carrier protein] <=> trans-2,3-Dehydroacyl-[acyl-carrier protein]. (3R)-3-Hydroxyacyl-[acyl-carrier protein] <=> trans-2,3-Dehydroacyl-[acyl-carrier protein] + H2O (R10208, EC 4.2.1.59). Catalysed by 3-hydroxyacyl-[acyl-carrier-protein] dehydratase: AK825_08745.
UDP-N-acetylmuramoyl-L-alanine <=> UDP-N-acetylmuramoyl-L-alanyl-D-glutamate. ATP + UDP-N-acetylmuramoyl-L-alanine + D-Glutamate <=> ADP + Orthophosphate + UDP-N-acetylmuramoyl-L-alanyl-D-glutamate (R02783, EC 6.3.2.9). Catalysed by UDP-N-acetylmuramoylalanine--D-glutamate ligase: murD (AK825_13270).
UDP-N-acetylmuramoyl-L-alanyl-gamma-D-glutamyl-L-lysine <=> UDPMurNAc(oyl-L-Ala-D-gamma-Glu-L-Lys-D-Ala-D-Ala). ATP + UDP-N-acetylmuramoyl-L-alanyl-gamma-D-glutamyl-L-lysine + D-Alanyl-D-alanine <=> ADP + Orthophosphate + UDPMurNAc(oyl-L-Ala-D-gamma-Glu-L-Lys-D-Ala-D-Ala) (R04573, EC 6.3.2.10). Catalysed by UDP-N-acetylmuramoyl-tripeptide--D-alanyl-D-alanine ligase: AK825_13385.
UDPMurNAc(oyl-L-Ala-D-gamma-Glu-L-Lys-D-Ala-D-Ala) <=> MurAc(oyl-L-Ala-D-gamma-Glu-L-Lys-D-Ala-D-Ala)-diphospho-undecaprenol. UDPMurNAc(oyl-L-Ala-D-gamma-Glu-L-Lys-D-Ala-D-Ala) + di-trans,poly-cis-Undecaprenyl phosphate <=> UMP + MurAc(oyl-L-Ala-D-gamma-Glu-L-Lys-D-Ala-D-Ala)-diphospho-undecaprenol (R05629, EC 2.7.8.13). Catalysed by phospho-N-acetylmuramoyl-pentapeptide-transferase: AK825_13380.
MurAc(oyl-L-Ala-D-gamma-Glu-L-Lys-D-Ala-D-Ala)-diphospho-undecaprenol <=> Undecaprenyl-diphospho-N-acetylmuramoyl-(N-acetylglucosamine)-L-alanyl-gamma-D-glutamyl-L-lysyl-D-alanyl-D-alanine. MurAc(oyl-L-Ala-D-gamma-Glu-L-Lys-D-Ala-D-Ala)-diphospho-undecaprenol + UDP-N-acetyl-alpha-D-glucosamine <=> Undecaprenyl-diphospho-N-acetylmuramoyl-(N-acetylglucosamine)-L-alanyl-gamma-D-glutamyl-L-lysyl-D-alanyl-D-alanine + UDP (R05662, EC 2.4.1.227). Catalysed by UDP-N-acetylglucosamine--N-acetylmuramyl-(pentapeptide) pyrophosphoryl-undecaprenol N-acetylglucosamine transferase: murG.
XTP <=> Xanthosine 5'-phosphate. XTP + H2O <=> Xanthosine 5'-phosphate + Diphosphate (R02720, EC 3.6.1.66). Catalysed by XTP/dITP diphosphohydrolase: AK825_12680.
5-Hydroxyindoleacetaldehyde <=> Serotonin. Serotonin + H2O + Oxygen <=> 5-Hydroxyindoleacetaldehyde + Ammonia + Hydrogen peroxide (R02908, EC 1.4.3.4). Catalysed by monoamine oxidase: AK825_07720, AK825_07735.
Pantetheine <=> Pantetheine 4'-phosphate. ATP + Pantetheine <=> ADP + Pantetheine 4'-phosphate (R02971, EC 2.7.1.33). Catalysed by type III pantothenate kinase: AK825_01980.
UDP-N-acetylmuramoyl-L-alanine <=> UDP-N-acetylmuramate. ATP + UDP-N-acetylmuramate + L-Alanine <=> ADP + Orthophosphate + UDP-N-acetylmuramoyl-L-alanine (R03193, EC 6.3.2.8). Catalysed by UDP-N-acetylmuramate--alanine ligase: murC (AK825_11600).
4-Trimethylammoniobutanal <=> 4-Trimethylammoniobutanoate. 4-Trimethylammoniobutanal + NAD+ + H2O <=> 4-Trimethylammoniobutanoate + NADH + H+ (R03283, EC 1.2.1.3). Catalysed by aldehyde dehydrogenase (NAD+): AK825_05750, AK825_07095.
3-Carboxy-cis,cis-muconate <=> 3,4-Dihydroxybenzoate. 3,4-Dihydroxybenzoate + Oxygen <=> 3-Carboxy-cis,cis-muconate (R01631, EC 1.13.11.3). Catalysed by protocatechuate 3,4-dioxygenase, alpha subunit: AK825_05555; protocatechuate 3,4-dioxygenase, beta subunit: AK825_05550.
2-Carboxy-2,5-dihydro-5-oxofuran-2-acetate <=> 2-Oxo-2,3-dihydrofuran-5-acetate. 2-Carboxy-2,5-dihydro-5-oxofuran-2-acetate <=> 2-Oxo-2,3-dihydrofuran-5-acetate + CO2 (R03470, EC 4.1.1.44). Catalysed by 4-carboxymuconolactone decarboxylase: AK825_09555; 3-oxoadipate enol-lactonase / 4-carboxymuconolactone decarboxylase: AK825_05545.
3'-AMP <=> Adenosine. 3'-AMP + H2O <=> Adenosine + Orthophosphate (R01562, EC 3.1.3.6). Catalysed by 5'/3'-nucleotidase: AK825_04810.
3'-UMP <=> Uridine. 3'-UMP + H2O <=> Uridine + Orthophosphate (R01877, EC 3.1.3.6). Catalysed by 5'/3'-nucleotidase: AK825_04810.
Carbamate <=> Carbamoyl phosphate. ATP + Carbamate <=> ADP + Carbamoyl phosphate (R01395, EC 6.3.5.5). Catalysed by carbamoyl-phosphate synthase large subunit: AK825_03675, carB; carbamoyl-phosphate synthase small subunit: AK825_04445.
Linoleate <=> Phosphatidylcholine. Phosphatidylcholine + H2O <=> 1-Acyl-sn-glycero-3-phosphocholine + Linoleate (R07064, EC 3.1.1.4). Catalysed by phospholipase A1/A2: AK825_01540.
Glutaminyl-tRNA <=> L-Glutamine. ATP + L-Glutamine + tRNA(Gln) <=> AMP + Diphosphate + Glutaminyl-tRNA (R03652, EC 6.1.1.18). Catalysed by glutaminyl-tRNA synthetase: AK825_03800.
Aminoacetone <=> Methylglyoxal. Aminoacetone + H2O + Oxygen <=> Methylglyoxal + Ammonia + Hydrogen peroxide (R02529, EC 1.4.3.21, 1.4.3.4). Catalysed by monoamine oxidase: AK825_07720, AK825_07735; primary-amine oxidase: tynA.
Phylloquinone <=> Phylloquinol. Phylloquinone + NADH + H+ <=> Phylloquinol + NAD+ (R03816, EC 1.6.5.2). Catalysed by NAD(P)H dehydrogenase (quinone): AK825_03130, AK825_07745.
Glutaminyl-tRNA <=> L-Glutamyl-tRNA(Gln). Glutaminyl-tRNA + L-Glutamate + Orthophosphate + ADP <=> L-Glutamyl-tRNA(Gln) + L-Glutamine + ATP + H2O (R03905, EC 6.3.5.7). Catalysed by aspartyl-tRNA(Asn)/glutamyl-tRNA(Gln) amidotransferase subunit A: AK825_01205, AK825_02820; aspartyl-tRNA(Asn)/glutamyl-tRNA(Gln) amidotransferase subunit B: gatB (AK825_02815); aspartyl-tRNA(Asn)/glutamyl-tRNA(Gln) amidotransferase subunit C: AK825_02825.
3'-CMP <=> Cytidine. 3'-CMP + H2O <=> Cytidine + Orthophosphate (R02370, EC 3.1.3.6). Catalysed by 5'/3'-nucleotidase: AK825_04810.
3-Hydroxyisovaleryl-CoA <=> 3-Methylcrotonyl-CoA. 3-Hydroxyisovaleryl-CoA <=> 3-Methylcrotonyl-CoA + H2O (R04137, EC 4.2.1.17). Catalysed by enoyl-CoA hydratase: AK825_06885; 3-hydroxyacyl-CoA dehydrogenase / enoyl-CoA hydratase / 3-hydroxybutyryl-CoA epimerase: AK825_06825; 3-hydroxyacyl-CoA dehydrogenase / enoyl-CoA hydratase / 3-hydroxybutyryl-CoA epimerase / enoyl-CoA isomerase: fadB.
(2S,3S)-3-Hydroxy-2-methylbutanoyl-CoA <=> 2-Methylacetoacetyl-CoA. (2S,3S)-3-Hydroxy-2-methylbutanoyl-CoA + NAD+ <=> 2-Methylacetoacetyl-CoA + NADH + H+ (R04203, EC 1.1.1.35). Catalysed by 3-hydroxyacyl-CoA dehydrogenase / enoyl-CoA hydratase / 3-hydroxybutyryl-CoA epimerase: AK825_06825; 3-hydroxyacyl-CoA dehydrogenase / enoyl-CoA hydratase / 3-hydroxybutyryl-CoA epimerase / enoyl-CoA isomerase: fadB.
(2S,3S)-3-Hydroxy-2-methylbutanoyl-CoA <=> 2-Methylbut-2-enoyl-CoA. (2S,3S)-3-Hydroxy-2-methylbutanoyl-CoA <=> 2-Methylbut-2-enoyl-CoA + H2O (R04204, EC 4.2.1.17). Catalysed by enoyl-CoA hydratase: AK825_06885; 3-hydroxyacyl-CoA dehydrogenase / enoyl-CoA hydratase / 3-hydroxybutyryl-CoA epimerase: AK825_06825; 3-hydroxyacyl-CoA dehydrogenase / enoyl-CoA hydratase / 3-hydroxybutyryl-CoA epimerase / enoyl-CoA isomerase: fadB.
2-Methylbut-2-enoyl-CoA <=> (S)-2-Methylbutanoyl-CoA. (S)-2-Methylbutanoyl-CoA + Acceptor <=> 2-Methylbut-2-enoyl-CoA + Reduced acceptor (R03172, EC 1.3.8.7). Catalysed by acyl-CoA dehydrogenase: AK825_06590, AK825_06815, AK825_13540.
4-Hydroxyphenylethanol <=> 4-Hydroxyphenylacetaldehyde. 4-Hydroxyphenylethanol + NAD+ <=> 4-Hydroxyphenylacetaldehyde + NADH + H+ (R04304, EC 1.1.1.90). Catalysed by aryl-alcohol dehydrogenase: AK825_10470.
5-Hydroxyindoleacetaldehyde <=> 5-Hydroxyindoleacetate. 5-Hydroxyindoleacetaldehyde + NAD+ + H2O <=> 5-Hydroxyindoleacetate + H+ + NADH (R04903, EC 1.2.1.3). Catalysed by aldehyde dehydrogenase (NAD+): AK825_05750, AK825_07095.
5-Hydroxykynurenamine <=> 4,6-Dihydroxyquinoline. 5-Hydroxykynurenamine + H2O + Oxygen <=> 4,6-Dihydroxyquinoline + Ammonia + Hydrogen peroxide + H2O (R04908, EC 1.4.3.4). Catalysed by monoamine oxidase: AK825_07720, AK825_07735.
L-Selenocystathionine <=> Selenohomocysteine. L-Selenocystathionine + H2O <=> Selenohomocysteine + Ammonia + Pyruvate (R04941, EC 4.4.1.13). Catalysed by cysteine-S-conjugate beta-lyase: AK825_00055.
Selenohomocysteine <=> L-Selenomethionine. Selenohomocysteine + 5-Methyltetrahydropteroyltri-L-glutamate <=> L-Selenomethionine + Tetrahydropteroyltri-L-glutamate (R09365, EC 2.1.1.13, 2.1.1.14). Catalysed by 5-methyltetrahydrofolate--homocysteine methyltransferase: AK825_02655; 5-methyltetrahydropteroyltriglutamate--homocysteine methyltransferase: AK825_13575.
L-Selenomethionine <=> Selenomethionyl-tRNA(Met). ATP + L-Selenomethionine + tRNA(Met) <=> AMP + Diphosphate + Selenomethionyl-tRNA(Met) (R04773, EC 6.1.1.10). Catalysed by methionyl-tRNA synthetase: metG (AK825_09205).
Guanosine 3'-phosphate <=> Guanosine. Guanosine 3'-phosphate + H2O <=> Guanosine + Orthophosphate (R02148, EC 3.1.3.6). Catalysed by 5'/3'-nucleotidase: AK825_04810.
trans-3-Chloroacrylic acid <=> trans-3-Chloroallyl aldehyde. trans-3-Chloroallyl aldehyde + H2O <=> trans-3-Chloroacrylic acid + 2 H+ (R05237, EC 1.2.1.3). Catalysed by aldehyde dehydrogenase (NAD+): AK825_05750, AK825_07095.
trans-3-Chloroallyl aldehyde <=> trans-3-Chloro-2-propene-1-ol. trans-3-Chloro-2-propene-1-ol + NAD+ <=> trans-3-Chloroallyl aldehyde + NADH + H+ (R05233, EC 1.1.1.1). Catalysed by S-(hydroxymethyl)glutathione dehydrogenase / alcohol dehydrogenase: AK825_10450; alcohol dehydrogenase, propanol-preferring: AK825_09780.
trans-3-Chloro-2-propene-1-ol <=> trans-1,3-Dichloropropene. trans-1,3-Dichloropropene + H2O <=> trans-3-Chloro-2-propene-1-ol + Hydrochloric acid (R05367, EC 3.8.1.5). Catalysed by haloalkane dehalogenase: AK825_10445.
cis-3-Chloroacrylic acid <=> cis-3-Chloroallyl aldehyde. cis-3-Chloroallyl aldehyde + H2O <=> cis-3-Chloroacrylic acid + 2 H+ (R05238, EC 1.2.1.3). Catalysed by aldehyde dehydrogenase (NAD+): AK825_05750, AK825_07095.
cis-3-Chloroallyl aldehyde <=> cis-3-Chloro-2-propene-1-ol. cis-3-Chloro-2-propene-1-ol + NAD+ <=> cis-3-Chloroallyl aldehyde + NADH + H+ (R05234, EC 1.1.1.1). Catalysed by S-(hydroxymethyl)glutathione dehydrogenase / alcohol dehydrogenase: AK825_10450; alcohol dehydrogenase, propanol-preferring: AK825_09780.
cis-3-Chloro-2-propene-1-ol <=> cis-1,3-Dichloropropene. cis-1,3-Dichloropropene + H2O <=> cis-3-Chloro-2-propene-1-ol + Hydrochloric acid (R05368, EC 3.8.1.5). Catalysed by haloalkane dehalogenase: AK825_10445.
Chloroacetic acid <=> Chloroacetaldehyde. Chloroacetaldehyde + NAD+ + H2O <=> Chloroacetic acid + NADH + H+ (R05286, EC 1.2.1.3). Catalysed by aldehyde dehydrogenase (NAD+): AK825_05750, AK825_07095.
2-Chloroethanol <=> 1,2-Dichloroethane. 1,2-Dichloroethane + H2O <=> 2-Chloroethanol + Hydrochloric acid (R05284, EC 3.8.1.5). Catalysed by haloalkane dehalogenase: AK825_10445.
Chloroacetic acid <=> Glycolate. Chloroacetic acid + H2O <=> Glycolate + Hydrochloric acid (R05287, EC 3.8.1.2). Catalysed by 2-haloacid dehalogenase: AK825_10430.
Adipyl-CoA <=> 5-Carboxy-2-pentenoyl-CoA. Adipyl-CoA + FAD <=> 5-Carboxy-2-pentenoyl-CoA + FADH2 (R06943, EC 1.3.99.-). Catalysed by acyl-CoA dehydrogenase: AK825_06880.
2-Chloromaleylacetate <=> 2-Maleylacetate. 2-Chloromaleylacetate + NADH <=> 2-Maleylacetate + NAD+ + Cl- (R05355, EC 1.3.1.32). Catalysed by maleylacetate reductase: AK825_06860.
1-(1-Alkenyl)-sn-glycero-3-phosphoethanolamine <=> O-1-Alk-1-enyl-2-acyl-sn-glycero-3-phosphoethanolamine. O-1-Alk-1-enyl-2-acyl-sn-glycero-3-phosphoethanolamine + H2O <=> 1-(1-Alkenyl)-sn-glycero-3-phosphoethanolamine + Carboxylate (R07379, EC 3.1.1.4). Catalysed by phospholipase A1/A2: AK825_01540.
(R)-Lipoate <=> Lipoyl-AMP. ATP + (R)-Lipoate <=> Diphosphate + Lipoyl-AMP (R07770, EC 6.3.1.20). Catalysed by lipoate---protein ligase: lplA.
2-Fluorobenzoate <=> 2-Fluorocyclohexadiene-cis,cis-1,2-diol-1-carboxylate. 2-Fluorobenzoate + NADH + H+ + Oxygen <=> 2-Fluorocyclohexadiene-cis,cis-1,2-diol-1-carboxylate + NAD+ (R08100, EC 1.14.12.10). Catalysed by benzoate/toluate 1,2-dioxygenase subunit alpha: AK825_05015; benzoate/toluate 1,2-dioxygenase subunit beta: AK825_05010; benzoate/toluate 1,2-dioxygenase reductase component: AK825_05005.
3-Fluorobenzoate <=> 5-Fluorocyclohexadiene-cis,cis-1,2-diol-1-carboxylate. 3-Fluorobenzoate + NADH + H+ + Oxygen <=> 5-Fluorocyclohexadiene-cis,cis-1,2-diol-1-carboxylate + NAD+ (R08109, EC 1.14.12.10). Catalysed by benzoate/toluate 1,2-dioxygenase subunit alpha: AK825_05015; benzoate/toluate 1,2-dioxygenase subunit beta: AK825_05010; benzoate/toluate 1,2-dioxygenase reductase component: AK825_05005.
5-Fluorocyclohexadiene-cis,cis-1,2-diol-1-carboxylate <=> 4-Fluorocatechol. 5-Fluorocyclohexadiene-cis,cis-1,2-diol-1-carboxylate + NAD+ <=> 4-Fluorocatechol + NADH + CO2 + H+ (R08112, EC 1.3.1.25). Catalysed by dihydroxycyclohexadiene carboxylate dehydrogenase: AK825_05000.
4-Fluorocatechol <=> 3-Fluoro-cis,cis-muconate. 4-Fluorocatechol + Oxygen <=> 3-Fluoro-cis,cis-muconate (R08115, EC 1.13.11.1). Catalysed by catechol 1,2-dioxygenase: AK825_05020.
3-Fluoro-cis,cis-muconate <=> 4-Fluoromuconolactone (R08116, EC 5.5.1.1). Catalysed by muconate cycloisomerase: AK825_05030.
4-Fluorobenzoate <=> 4-Fluorocyclohexadiene-cis,cis-1,2-diol-1-carboxylate. 4-Fluorobenzoate + NADH + H+ + Oxygen <=> 4-Fluorocyclohexadiene-cis,cis-1,2-diol-1-carboxylate + NAD+ (R08110, EC 1.14.12.10). Catalysed by benzoate/toluate 1,2-dioxygenase subunit alpha: AK825_05015; benzoate/toluate 1,2-dioxygenase subunit beta: AK825_05010; benzoate/toluate 1,2-dioxygenase reductase component: AK825_05005.
4-Fluorocyclohexadiene-cis,cis-1,2-diol-1-carboxylate <=> 4-Fluorocatechol. 4-Fluorocyclohexadiene-cis,cis-1,2-diol-1-carboxylate + NAD+ <=> 4-Fluorocatechol + NADH + CO2 + H+ (R08113, EC 1.3.1.25). Catalysed by dihydroxycyclohexadiene carboxylate dehydrogenase: AK825_05000.
L-Allothreonine <=> L-2-Amino-3-oxobutanoic acid. L-Allothreonine + NADP+ <=> L-2-Amino-3-oxobutanoic acid + NADPH + H+ (R10851, EC 1.1.1.381). Catalysed by 3-hydroxy acid dehydrogenase / malonic semialdehyde reductase: AK825_12880.
(S)-2-Aminobutanoate <=> 2-Oxobutanoate. (S)-2-Aminobutanoate + 2-Oxoglutarate <=> 2-Oxobutanoate + L-Glutamate (R10991, EC 2.6.1.42). Catalysed by branched-chain amino acid aminotransferase: AK825_06520.
(S)-2-Aminobutanoate <=> gamma-L-Glutamyl-L-2-aminobutyrate. ATP + L-Glutamate + (S)-2-Aminobutanoate <=> ADP + Orthophosphate + gamma-L-Glutamyl-L-2-aminobutyrate (R10993, EC 6.3.2.2). Catalysed by glutamate---cysteine ligase: AK825_00215.
gamma-L-Glutamyl-L-2-aminobutyrate <=> Ophthalmate. ATP + gamma-L-Glutamyl-L-2-aminobutyrate + Glycine <=> ADP + Orthophosphate + Ophthalmate (R10994, EC 6.3.2.3). Catalysed by glutathione synthase: AK825_11610.
(R)-Lipoate <=> Enzyme N6-(lipoyl)lysine. ATP + (R)-Lipoate + [Lipoyl-carrier protein]-L-lysine <=> Protein N6-(lipoyl)lysine + AMP + Diphosphate (R11143, EC 6.3.1.20). Catalysed by lipoate---protein ligase: lplA.
(R)-Lipoate <=> Lipoylprotein. ATP + (R)-Lipoate + Glycine cleavage system H <=> Lipoylprotein + AMP + Diphosphate (R12433, EC 6.3.1.20). Catalysed by lipoate---protein ligase: lplA.
Dihydrolipoate <=> Dihydrolipoyl-AMP. ATP + Dihydrolipoate <=> Dihydrolipoyl-AMP + Diphosphate (R12434). Catalysed by lipoate---protein ligase: lplA.
2-Aminoethylphosphonate <=> Phosphonoacetaldehyde. 2-Aminoethylphosphonate + Oxygen + H2O <=> Phosphonoacetaldehyde + Ammonia + Hydrogen peroxide (R13389, EC 1.5.3.27). Catalysed by 2-(methylaminoethyl)phosphonate oxidase: AK825_06990.
D-Cysteate <=> Pyruvate. D-Cysteate + H2O <=> Pyruvate + HSO3- + Ammonia (R13759). Catalysed by L-cysteate sulfo-lyase: AK825_04005.
Acyl-[acyl-carrier protein] + Malonyl-[acyl-carrier protein] <=> 3-Oxoacyl-[acyl-carrier protein] + CO2 + Acyl-carrier protein (R02768, EC 2.3.1.179, 2.3.1.41). Catalysed by 3-oxoacyl-[acyl-carrier-protein] synthase I: AK825_12490; 3-oxoacyl-[acyl-carrier-protein] synthase II: AK825_12920.
1,3,4,6-Tetrachloro-1,4-cyclohexadiene + H2O <=> 2,4,5-Trichloro-2,5-cyclohexadiene-1-ol + Hydrochloric acid (R05369, EC 3.8.1.5). Catalysed by haloalkane dehalogenase: AK825_10445.
2,4,5-Trichloro-2,5-cyclohexadiene-1-ol + H2O <=> 2,5-Dichloro-2,5-cyclohexadiene-1,4-diol + Hydrochloric acid (R05370, EC 3.8.1.5). Catalysed by haloalkane dehalogenase: AK825_10445.

## Other genes on the map
AK825_09385: peptidase S41 [K00405]
AK825_09130: iron-sulfur protein [K00411; EC 7.1.1.8]
AK825_05680: fatty acid desaturase [K00507; EC 1.14.19.1]
AK825_13200: ATP F0F1 synthase subunit alpha [K02111; EC 7.1.2.2, 7.2.2.1]
AK825_13190: ATP synthase F0F1 subunit beta [K02112; EC 7.1.2.2, 7.2.2.1]
AK825_13205: ATP synthase F0F1 subunit delta [K02113]
AK825_13185: ATP synthase F0F1 subunit epsilon [K02114]
AK825_13195: ATP F0F1 synthase subunit gamma [K02115]
AK825_13395: peptidoglycan synthetase [K03587; EC 3.4.16.4]
AK825_10045: peptidoglycan transglycosylase [K03814; EC 2.4.99.28]
AK825_08435: penicillin-binding protein [K05365; EC 2.4.99.28, 3.4.16.4]
AK825_12410: penicillin-binding protein 1A [K05366; EC 2.4.99.28, 3.4.16.4]
AK825_03730: penicillin-binding protein [K05515; EC 3.4.16.4]
AK825_04800: D-alanyl-D-alanine carboxypeptidase [K07258; EC 3.4.16.4]
AK825_02550: D-alanyl-D-alanine carboxypeptidase [K07259; EC 3.4.16.4, 3.4.21.-]
AK825_00795: fatty acid desaturase [K22769; EC 1.14.19.-]
AK825_00800: oxidoreductase [K22770]
AK825_01900: fumarylacetoacetate hydrolase [K29029; EC 5.3.2.2]

The pathway described above: Metabolic pathways - Psychrobacter sp. P11G5
KEGG pathway psyg01100

## Modules complete in this genome
Valine/isoleucine biosynthesis, pyruvate => valine / 2-oxobutanoate => isoleucine (M00019)
Serine biosynthesis, glycerate-3P => serine (M00020)
Tryptophan biosynthesis, chorismate => tryptophan (M00023)
Phenylalanine biosynthesis, chorismate => phenylpyruvate => phenylalanine (M00024)
Histidine biosynthesis, PRPP => histidine (M00026)
Ornithine biosynthesis, glutamate => ornithine (M00028)
De novo purine biosynthesis, PRPP + glutamine => IMP (M00048)
Adenine ribonucleotide biosynthesis, IMP => ADP,ATP (M00049)
Guanine ribonucleotide biosynthesis, IMP => GDP,GTP (M00050)
Pyrimidine ribonucleotide biosynthesis, UMP => UDP/UTP,CDP/CTP (M00052)
Cytochrome c oxidase, cbb3-type (M00156)
Polyamine biosynthesis, arginine => ornithine => putrescine (M00134)
Deoxyribonucleotide biosynthesis, ADP/GDP/CDP/UDP => dATP/dGTP/dCTP/dUTP (M00053)
Tyrosine biosynthesis, chorismate => arogenate => tyrosine (M00040)
beta-Oxidation, acyl-CoA synthesis (M00086)
CMP-KDO biosynthesis, ribulose-5P => CMP-KDO (M00063)
C1-unit interconversion, prokaryotes (M00140)
Histidine degradation, histidine => N-formiminoglutamate => glutamate (M00045)
NADH:quinone oxidoreductase, prokaryotes (M00144)
Succinate dehydrogenase, prokaryotes (M00149)
Citrate cycle, first carbon oxidation, oxaloacetate => 2-oxoglutarate (M00010)
Citrate cycle, second carbon oxidation, 2-oxoglutarate => oxaloacetate (M00011)
Glyoxylate cycle (M00012)
PRPP biosynthesis, ribose-5P => PRPP (M00005)
Glutathione biosynthesis, glutamate => glutathione (M00118)
Pentose phosphate pathway, non-oxidative phase, fructose-6P => ribose-5P (M00007)
Citrate cycle (TCA cycle, Krebs cycle) (M00009)
Proline biosynthesis, glutamate => proline (M00015)
Lysine biosynthesis, succinyl-DAP pathway, aspartate => lysine (M00016)
Threonine biosynthesis, aspartate => homoserine => threonine (M00018)
Coenzyme A biosynthesis, pantothenate => CoA (M00120)
Heme biosynthesis, plants and bacteria, glutamate => heme (M00121)
Biotin biosynthesis, pimeloyl-ACP/CoA => biotin (M00123)
Cytochrome bc1 complex respiratory unit (M00151)
Benzene degradation, benzene => catechol (M00548)
Betaine biosynthesis, choline => betaine (M00555)
Glycine cleavage system (M00621)
Benzoate degradation, benzoate => catechol / methylbenzoate => methylcatechol (M00551)
Catechol ortho-cleavage, catechol => 3-oxoadipate (M00568)
Isoleucine biosynthesis, threonine => 2-oxobutanoate => isoleucine (M00570)
F-type ATPase, prokaryotes and chloroplasts (M00157)
Phosphate acetyltransferase-acetate kinase pathway, acetyl-CoA => acetate (M00579)
Leucine biosynthesis, 2-oxoisovalerate => 2-oxoisocaproate (M00432)
Fatty acid biosynthesis, elongation (M00083)
CAM (Crassulacean acid metabolism), dark (M00168)
Pyruvate oxidation, pyruvate => acetyl-CoA (M00307)
beta-Oxidation (M00087)
Phosphatidylethanolamine (PE) biosynthesis, PA => PS => PE (M00093)
Arginine biosynthesis, ornithine => arginine (M00844)
Siroheme biosynthesis, glutamyl-tRNA => siroheme (M00846)
Lipoic acid biosynthesis, plants and bacteria, octanoyl-ACP => dihydrolipoyl-E2/H (M00881)
Molybdenum cofactor biosynthesis, GTP => molybdenum cofactor (M00880)
Pyrimidine deoxyribonucleotide biosynthesis, UDP => dTTP (M00938)
Proline degradation, proline => glutamate (M00970)
Guanine ribonucleotide degradation, GMP => Urate (M00959)
UDP-GlcNAc biosynthesis, prokaryotes, Fru-6P => UDP-GlcNAc (M00909)
Adenine ribonucleotide degradation, AMP => Urate (M00958)
UDP-MurNAc biosynthesis, Fru-6P => UDP-MurNAc (M00995)
UDP-GalNAcA biosynthesis, UDP-GlcNAc => UDP-GalNAcA (M01036)
PreQ1 biosynthesis, GTP => 7-Aminomethyl-7-deazaguanine (M00988)
Dimethylsulfoniopropionate (DMSP) degradation, cleavage pathway, DMSP => propionyl-CoA (M00993)
UDP-GlcA/GalA biosynthesis, UDP-Glc => UDP-GlcA => UDP-GalA (M00999)
UDP-MurNAc biosynthesis, anhMurNAc => UDP-MurNAc (M00996)
Methylcitrate cycle (M00982)

## Related pathways
Glycolysis / Gluconeogenesis; Citrate cycle (TCA cycle); Pentose phosphate pathway; Pentose and glucuronate interconversions; Fructose and mannose metabolism; Galactose metabolism; Ascorbate and aldarate metabolism; Fatty acid biosynthesis; Fatty acid degradation; Secondary bile acid biosynthesis; Ubiquinone and other terpenoid-quinone biosynthesis; Oxidative phosphorylation; Arginine biosynthesis; Purine metabolism; Pyrimidine metabolism; Alanine, aspartate and glutamate metabolism; Glycine, serine and threonine metabolism; Monobactam biosynthesis; Cysteine and methionine metabolism; Valine, leucine and isoleucine degradation; Valine, leucine and isoleucine biosynthesis; Lysine biosynthesis; Lysine degradation; Arginine and proline metabolism; Carbapenem biosynthesis; Histidine metabolism; Tyrosine metabolism; Phenylalanine metabolism; Chlorocyclohexane and chlorobenzene degradation; Benzoate degradation; Fluorobenzoate degradation; Tryptophan metabolism; Phenylalanine, tyrosine and tryptophan biosynthesis; Novobiocin biosynthesis; beta-Alanine metabolism; Taurine and hypotaurine metabolism; Selenocompound metabolism; Cyanoamino acid metabolism; D-Amino acid metabolism; Glutathione metabolism; Starch and sucrose metabolism; Amino sugar and nucleotide sugar metabolism; Streptomycin biosynthesis; Lipopolysaccharide biosynthesis; O-Antigen nucleotide sugar biosynthesis; Exopolysaccharide biosynthesis; Peptidoglycan biosynthesis; Teichoic acid biosynthesis; Glycerolipid metabolism; Inositol phosphate metabolism; Glycerophospholipid metabolism; Ether lipid metabolism; alpha-Linolenic acid metabolism; Pyruvate metabolism; Xylene degradation; Toluene degradation; Chloroalkane and chloroalkene degradation; Naphthalene degradation; Aminobenzoate degradation; Glyoxylate and dicarboxylate metabolism; Nitrotoluene degradation; Propanoate metabolism; Styrene degradation; Butanoate metabolism; C5-Branched dibasic acid metabolism; One carbon pool by folate; Methane metabolism; Carbon fixation by Calvin cycle; Other carbon fixation pathways; Thiamine metabolism; Riboflavin metabolism; Vitamin B6 metabolism; Nicotinate and nicotinamide metabolism; Pantothenate and CoA biosynthesis; Biotin metabolism; Lipoic acid metabolism; Folate biosynthesis; Porphyrin metabolism; Terpenoid backbone biosynthesis; Pinene, camphor and geraniol degradation; Nitrogen metabolism; Sulfur metabolism; Caprolactam degradation; Biosynthesis of various plant secondary metabolites; Biosynthesis of unsaturated fatty acids
